One subsystem of The Consensus Genome-Scale Metabolic Model of Yeast (hongzhonglu/digital_cell_course), a genome-scale metabolic model of Saccharomyces cerevisiae S288C: 34 reactions.

reaction | equation | compartment | EC | gene rule | PMID
ergosterol transport | ergosterol [cytoplasm] <-> ergosterol [lipid particle] | several | - | - | -
H+ diffusion | H+ [cytoplasm] <-> H+ [lipid particle] | several | - | - | -
coenzyme A: cytoplasm to LP | CoA [cytoplasm] <-> CoA [lipid particle] | several | - | - | 22672422
hexadecanoate (n-C16:0) transport, cytoplasm-lipid particle | palmitate [cytoplasm] <-> palmitate [lipid particle] | several | - | - | -
hexadecenoate (n-C16:1) transport, cytoplasm-lipid particle | palmitoleate [cytoplasm] <-> palmitoleate [lipid particle] | several | - | - | -
octadecanoate (n-C18:0) transport, cytoplasm-lipid particle | stearate [cytoplasm] <-> stearate [lipid particle] | several | - | - | -
octadecenoate (n-C18:1) transport, cytoplasm-lipid particle | oleate [cytoplasm] <-> oleate [lipid particle] | several | - | - | -
lauroyl-CoA transport, cytoplasm-lipid particle | lauroyl-CoA [cytoplasm] <-> lauroyl-CoA [lipid particle] | several | - | - | -
myristoyl-CoA transport, cytoplasm-lipid particle | myristoyl-CoA [cytoplasm] <-> myristoyl-CoA [lipid particle] | several | - | - | -
palmitoyl-CoA transport, cytoplasm-lipid particle | palmitoyl-CoA [cytoplasm] <-> palmitoyl-CoA [lipid particle] | several | - | - | -
palmitoleoyl-CoA transport, cytoplasm-lipid particle | palmitoleoyl-CoA(4-) [cytoplasm] <-> palmitoleoyl-CoA(4-) [lipid particle] | several | - | - | -
stearoyl-CoA transport, cytoplasm-lipid particle | stearoyl-CoA [cytoplasm] <-> stearoyl-CoA [lipid particle] | several | - | - | -
oleoyl-CoA transport, cytoplasm-lipid particle | oleoyl-CoA [cytoplasm] <-> oleoyl-CoA [lipid particle] | several | - | - | -
glycerol 3-phosphate transport, cytoplasm-lipid particle | glycerol 3-phosphate [cytoplasm] <-> glycerol 3-phosphate [lipid particle] | several | - | - | -
dihydroxyacetone phosphate transport, cytoplasm-lipid particle | dihydroxyacetone phosphate [cytoplasm] <-> dihydroxyacetone phosphate [lipid particle] | several | - | - | -
NADPH transport, cytoplasm-lipid particle | NADPH [cytoplasm] <-> NADPH [lipid particle] | several | - | - | -
NADP(+) transport, cytoplasm-lipid particle | NADP(+) [cytoplasm] <-> NADP(+) [lipid particle] | several | - | - | -
ATP transport, cytoplasm-lipid particle | ATP [cytoplasm] <-> ATP [lipid particle] | several | - | - | -
AMP transport, cytoplasm-lipid particle | AMP [cytoplasm] <-> AMP [lipid particle] | several | - | - | -
diphosphate transport, cytoplasm-lipid particle | diphosphate [cytoplasm] <-> diphosphate [lipid particle] | several | - | - | -
diglyceride (1-16:0, 2-16:1) transport, cytoplasm-lipid particle | diglyceride (1-16:0, 2-16:1) [cytoplasm] <-> diglyceride (1-16:0, 2-16:1) [lipid particle] | several | - | - | -
diglyceride (1-16:1, 2-16:1) transport, cytoplasm-lipid particle | diglyceride (1-16:1, 2-16:1) [cytoplasm] <-> diglyceride (1-16:1, 2-16:1) [lipid particle] | several | - | - | -
diglyceride (1-18:0, 2-16:1) transport, cytoplasm-lipid particle | diglyceride (1-18:0, 2-16:1) [cytoplasm] <-> diglyceride (1-18:0, 2-16:1) [lipid particle] | several | - | - | -
diglyceride (1-18:1, 2-16:1) transport, cytoplasm-lipid particle | diglyceride (1-18:1, 2-16:1) [cytoplasm] <-> diglyceride (1-18:1, 2-16:1) [lipid particle] | several | - | - | -
diglyceride (1-16:0, 2-18:1) transport, cytoplasm-lipid particle | diglyceride (1-16:0, 2-18:1) [cytoplasm] <-> diglyceride (1-16:0, 2-18:1) [lipid particle] | several | - | - | -
diglyceride (1-16:1, 2-18:1) transport, cytoplasm-lipid particle | diglyceride (1-16:1, 2-18:1) [cytoplasm] <-> diglyceride (1-16:1, 2-18:1) [lipid particle] | several | - | - | -
diglyceride (1-18:0, 2-18:1) transport, cytoplasm-lipid particle | diglyceride (1-18:0, 2-18:1) [cytoplasm] <-> diglyceride (1-18:0, 2-18:1) [lipid particle] | several | - | - | -
diglyceride (1-18:1, 2-18:1) transport, cytoplasm-lipid particle | diglyceride (1-18:1, 2-18:1) [cytoplasm] <-> diglyceride (1-18:1, 2-18:1) [lipid particle] | several | - | - | -
H2O transport, cytoplasm-lipid particle | H2O [cytoplasm] <-> H2O [lipid particle] | several | - | - | -
glycerol transport, lipid particle-cytoplasm | glycerol [lipid particle] <-> glycerol [cytoplasm] | several | - | - | -
docosanoyl-CoA transport, lipid particle-cytoplasm | docosanoyl-CoA [lipid particle] <-> docosanoyl-CoA [cytoplasm] | several | - | - | -
tetracosanoyl-CoA transport, lipid particle-cytoplasm | tetracosanoyl-CoA [lipid particle] <-> tetracosanoyl-CoA [cytoplasm] | several | - | - | -
hexacosanoyl-CoA transport, lipid particle-cytoplasm | hexacosanoyl-CoA [lipid particle] <-> hexacosanoyl-CoA [cytoplasm] | several | - | - | -
farnesyl diphosphate transport | farnesyl diphosphate [cytoplasm] <-> farnesyl diphosphate [lipid particle] | several | - | - | -

Subsystem: Transport [c, lp]